Serotonin and melatonin biosynthesis in Homo sapiens
Subsystem of Generic genome-scale metabolic model of Homo sapiens (QuantitativeBiology/ai-hackathon-humangem), a genome-scale metabolic model of Homo sapiens. It holds 20 reactions and 41 genes.

1. L-tryptophan,tetrahydrobiopterin:oxygen oxidoreductase(5-hydroxylating), EC 1.14.16.4
   O2 + tetrahydrobiopterin + tryptophan → 4alpha-hydroxytetrahydrobiopterin + 5-hydroxy-L-tryptophan  (cytosol)
   Genes: TPH1 or TPH2
   Rhea 16709; KEGG R07213

2. 5-Hydroxy-L-tryptophan decarboxy-lyase, EC 4.1.1.28
   5-hydroxy-L-tryptophan + H+ → CO2 + serotonin  (cytosol)
   Genes: DDC
   Evidence: PMID 11513473
   Rhea 18534, 18533; KEGG R02701; MetaNetX MNXR151808, MNXR95078

3. acetyl-CoA:aralkylamine N-acetyltransferase, EC 2.3.1.87
   acetyl-CoA + serotonin → CoA + H+ + N-acetyl-serotonin  (cytosol)
   Genes: AANAT
   Rhea 25217; KEGG R02911; MetaNetX MNXR146465

4. S-adenosyl-L-homocysteine:N-acetylserotonin O-methyltransferase, EC 2.1.1.4
   N-acetyl-serotonin + SAM → H+ + melatonin + SAH  (cytosol)
   Genes: ASMT
   Rhea 15573; KEGG R03130; MetaNetX MNXR197872

5. melatonin,NADPH-hemoprotein reductase:oxygen oxidoreductase, EC 1.14.14.1
   6-hydroxymelatonin + H+ ⇌ hydroxide + melatonin  (cytosol)
   Genes: CYP1B1 or CYP1A1 or CYP1A2
   Evidence: PMID 12044950
   KEGG R03629; MetaNetX MNXR103669

6. hydroxide to melatonin radical conversion
   hydroxide + melatonin ⇌ melatonin radical  (cytosol)
   Evidence: PMID 12044950

7. cyclic-3-hydroxymelatonin hydrolysis
   cyclic-3-hydroxymelatonin + H2O ⇌ hydroxide + melatonin radical  (cytosol)
   Evidence: PMID 12044950

8. melatonin:oxygen 2,3-dioxygenase (indole-decyclizing), EC 1.13.11.52
   melatonin + O2 → formyl-N-acetyl-5-methoxykynurenamine  (cytosol)
   Genes: IDO1 or IDO2
   Evidence: PMID 12044950, 12044950
   KEGG R03628; MetaNetX MNXR145570

9. formyl-N-acetyl-5-methoxykynurenamine decarboxylation
   2 formyl-N-acetyl-5-methoxykynurenamine + H2O2 → CO2 + formate + H+ + 2 N-acetyl-5-methoxykynuramine  (cytosol)
   Evidence: PMID 12044950
   MetaNetX MNXR103674

10. Pictet-Spengler condensation of serotonin with formaldehyde
   formaldehyde + serotonin → 6-hydroxy-1,2,3,4-tetrahydro-beta-carboline + H2O  (cytosol)
   Evidence: PMID 8891913
   MetaNetX MNXR103616

11. S-Adenosyl-L-methionine:amine N-methyltransferase, EC 2.1.1.49
   SAM + serotonin → H+ + N-methylserotonin + SAH  (cytosol)
   Genes: INMT
   KEGG R02910; MetaNetX MNXR197774

12. S-Adenosyl-L-methionine:amine N-methyltransferase, EC 2.1.1.49
   N-methylserotonin + SAM ⇌ bufotenine + 2 H+ + SAH  (cytosol)
   Genes: INMT
   KEGG R08537; MetaNetX MNXR150317

13. 5-hydroxytryptamine:oxygen 2,3-dioxygenase (indole-decyclizing), EC 1.13.11.52
   O2 + serotonin → formyl-5-hydroxykynurenamine  (cytosol)
   Genes: IDO1 or IDO2
   KEGG R02909; MetaNetX MNXR104534

14. 5-Hydroxytryptamine:oxygen oxidoreductase(deaminating)(flavin-containing), EC 1.4.3.4
   H2O + O2 + serotonin → 5-hydroxyindoleacetaldehyde + H+ + H2O2 + NH3  (cytosol)
   Genes: MAOB or MAOA
   Rhea 69072; KEGG R02908; MetaNetX MNXR95082

15. 5-Hydroxyindoleacetaldehyde:NAD+ oxidoreductase, EC 1.2.1.3
   5-hydroxyindoleacetaldehyde + H2O + NAD+ → 5-hydroxyindoleacetate + 2 H+ + NADH  (cytosol)
   Genes: ALDH3A2 or ALDH2 or ALDH1B1 or ALDH9A1 or ALDH7A1
   Evidence: PMID 8155713, 8605195
   Rhea 31215; KEGG R04903; MetaNetX MNXR149018

16. S-Adenosyl-L-methionine:N-acetylserotonin O-methyltransferase, EC 2.1.1.4
   5-hydroxyindoleacetate + SAM → 5-methoxyindoleacetate + H+ + SAH  (cytosol)
   Genes: ASMT
   KEGG R04905; MetaNetX MNXR149023

17. 5-hydroxyindoleacetaldehyde:oxygen oxidoreductase, EC 1.2.3.1
   5-hydroxyindoleacetaldehyde + H2O + O2 → 5-hydroxyindoleacetate + H+ + H2O2  (cytosol)
   Genes: AOX1
   Evidence: PMID 11569919, 16143537
   KEGG R04904; MetaNetX MNXR149020

18. alcohol dehydrogenase (5-hydroxyindoleacetaldehyde), EC 1.1.1.1
   5-hydroxyindoleacetaldehyde + H+ + NADPH ⇌ 5-hydroxytryptophol + NADP+  (cytosol)
   Genes: ADHFE1 or ADH6 or ADH1A or ADH7 or ADH1B or ADH5 or ADH4 or ADH1C
   Evidence: PMID 10336614, 10336614, 10336614
   MetaNetX MNXR103537

19. catechol O-methyltransferase (5-hydroxytryptophol), EC 2.1.1.6
   5-hydroxytryptophol + SAM → 5-methoxytryptophol + H+ + SAH  (cytosol)
   Genes: COMT or LRRC51
   Evidence: PMID 7743212, 11821057
   MetaNetX MNXR103698

20. 6-hydroxymelatonin-sulfate to 6-hydroxymelatonin conversion, EC 2.8.2.-
   6-hydroxymelatonin-sulfate + H+ ⇌ 6-hydroxymelatonin + sulfite  (cytosol)
   Genes: NDST1 or CHST10 or SULT4A1 or CHST5 or NDST4 or CHST7 or HS2ST1 or CHST9 or SULT1B1 or GAL3ST4 or SULT1C2 or SULT1A3

Genes: TPH1, TPH2, DDC, AANAT, ASMT, CYP1B1, CYP1A1, CYP1A2, NDST1, CHST10, SULT4A1, CHST5, NDST4, CHST7, HS2ST1, CHST9, SULT1B1, GAL3ST4, SULT1C2, SULT1A3, IDO1, IDO2, INMT, MAOB, MAOA, ALDH3A2, ALDH2, ALDH1B1, ALDH9A1, ALDH7A1, AOX1, ADHFE1, ADH6, ADH1A, ADH7, ADH1B, ADH5, ADH4, ADH1C, COMT, LRRC51